# De Novo Triacylglycerol Biosynthesis TG(14:1(9Z)/15:0/20:3(5Z,8Z,11Z)) (SMP0020664, PW021539)

Organism: Homo sapiens
Category: Metabolic

## Summary
A triglyceride (TG, triacylglycerol, TAG, or triacylglyceride) is an ester derived from glycerol and three fatty acids. Triglycerides are the main constituents of body fat in humans and other animals, as well as vegetable fat. They are also present in the blood to enable the bidirectional transference of adipose fat and blood glucose from the liver, and are a major component of human skin oils. (Wikipedia) De novo biosynthesis of triglycerides is also known as the phosphatidic acid pathway, and it is mainly associated with the liver and adipose tissue. All membrane-localized enzymes are coloured dark green in the image. First, dihydroxyacetone phosphate (or glycerone phosphate) from glycolysis is used by the cytosolic enzyme glycerol-3-phosphate dehydrogenase [NAD(+)] to synthesize sn-glycerol 3-phosphate. Second, the mitochondrial outer membrane enzyme glycerol-3-phosphate acyltransferase esterifies an acyl-group to the sn-1 position of sn-glycerol 3-phosphate to form 1-acyl-sn-glycerol 3-phosphate (lysophosphatidic acid or LPA). The next three steps are localized to the endoplasmic reticulum membrane. The enzyme 1-acyl-sn-glycerol-3-phosphate acyltransferase converts LPA into phosphatidic acid (1,2-diacyl-sn-glycerol 3-phosphate) by esterifying an acyl-group to the sn-2 position of the glycerol backbone. Next, magnesium-dependent phosphatidate phosphatase catalyzes the conversion of phosphatidic acid into diacylglycerol. Last, the enzyme diacylglycerol O-acyltransferase synthesizes triacylglycerol from diacylglycerol and a fatty acyl-CoA.

## Reactions
1. NADH + Dihydroxyacetone phosphate + Hydrogen Ion => NAD + Glycerol 3-phosphate; enzyme: Glycerol-3-phosphate dehydrogenase [NAD(+)], cytoplasmic (GPD1)
2. Myristoleoyl-CoA + Glycerol 3-phosphate => Coenzyme A + LPA(14:1(9Z)/0:0); enzyme: Glycerol-3-phosphate acyltransferase 1, mitochondrial (GPAM)
3. Pentadecanoyl-CoA + LPA(14:1(9Z)/0:0) => Coenzyme A + PA(14:1(9Z)/15:0); enzyme: 1-acyl-sn-glycerol-3-phosphate acyltransferase alpha (AGPAT1)
4. Water + PA(14:1(9Z)/15:0) => DG(14:1(9Z)/15:0/0:0) + Phosphate; enzyme: Phosphatidate phosphatase LPIN1 (LPIN1)
5. Meadoyl-CoA + DG(14:1(9Z)/15:0/0:0) => Coenzyme A + TG(14:1(9Z)/15:0/20:3(5Z,8Z,11Z)); enzyme: Diacylglycerol O-acyltransferase 1 (DGAT1)

## Linked pathways
Glycolysis via Dihydroxyacetone phosphate

## Proteins
Glycerol-3-phosphate acyltransferase 1, mitochondrial (GPAM, Q9HCL2); Glycerol-3-phosphate dehydrogenase [NAD(+)], cytoplasmic (GPD1, P21695); 1-acyl-sn-glycerol-3-phosphate acyltransferase alpha (AGPAT1, Q99943); Diacylglycerol O-acyltransferase 1 (DGAT1, O75907); Phosphatidate phosphatase LPIN1 (LPIN1, Q14693)

## Metabolites
Coenzyme A; DG(14:1(9Z)/15:0/0:0); Dihydroxyacetone phosphate; Glycerol 3-phosphate; Hydrogen Ion; LPA(14:1(9Z)/0:0); Meadoyl-CoA; Myristoleoyl-CoA; NAD; NADH; PA(14:1(9Z)/15:0); Pentadecanoyl-CoA; Phosphate; TG(14:1(9Z)/15:0/20:3(5Z,8Z,11Z)); Water

## References
PMID 18238778, PMID 21873652, PMID 16214399, PMID 8944226, PMID 24549054, PMID 7772607, PMID 14702039, PMID 17974005